KBase model GCF_000473245.1: genome-scale metabolic model of Bacillus infantis NRRL B-14911

The model has 1374 reactions, 1188 metabolites and 1029 genes. Metabolites by compartment: cytosol 1063, extracellular space 125.
The model file names no subsystems; reactions are grouped by the subsystem or pathway that their identifiers have in BiGG, VMH, KEGG or MetaCyc, so a group may be only a fragment of its pathway.

Subsystems (reactions, genes):
- Reactions with no subsystem: 266, 250
- Exchange and demand reactions: 127, 0
- Glycerophospholipid metabolism: 99, 20
- Transport: 86, 108
- Pyrimidine metabolism: 55, 47
- Purine metabolism: 53, 47
- Transport, Inner Membrane: 43, 69
- Fatty acid biosynthesis: 35, 30
- Porphyrin and chlorophyll metabolism: 28, 21
- Cysteine and methionine metabolism: 26, 27
- Arginine and proline metabolism: 26, 34
- Glycine, serine and threonine metabolism: 25, 36
- Glycolysis / Gluconeogenesis: 23, 35
- Valine, leucine and isoleucine degradation: 21, 32
- Phenylalanine, tyrosine and tryptophan biosynthesis: 19, 19
- Pentose phosphate pathway: 19, 26
- Fatty acid elongation: 17, 18
- Ubiquinone and other terpenoid-quinone biosynthesis: 17, 15
- Alanine, aspartate and glutamate metabolism: 16, 20
- Folate biosynthesis: 15, 13
- Histidine metabolism: 15, 24
- Amino sugar and nucleotide sugar metabolism: 15, 25
- Terpenoid backbone biosynthesis: 13, 11
- Glyoxylate and dicarboxylate metabolism: 13, 27
- Nicotinate and nicotinamide metabolism: 12, 13
- Citrate cycle (TCA cycle): 11, 13
- Pantothenate and CoA biosynthesis: 11, 11
- Pyruvate metabolism: 9, 9
- Lysine biosynthesis: 9, 7
- Pentose and glucuronate interconversions: 9, 12
- Riboflavin metabolism: 9, 5
- Valine, leucine and isoleucine biosynthesis: 9, 8
- Galactose metabolism: 9, 14
- Starch and sucrose metabolism: 8, 15
- Oxidative Phosphorylation: 8, 11
- Alternate Carbon Metabolism: 8, 9
- Propanoate metabolism: 8, 8
- Thiamine metabolism: 8, 6
- One carbon pool by folate: 8, 6
- Peptidoglycan biosynthesis: 7, 8
- Streptomycin biosynthesis: 7, 11
- Vitamin B6 metabolism: 7, 7
- Inorganic Ion Transport and Metabolism: 6, 15
- beta-Alanine metabolism: 5, 19
- Lysine degradation: 4, 9
- Methane metabolism: 4, 5
- Phenylalanine metabolism: 4, 10
- Transport, extracellular: 4, 6
- Butanoate metabolism: 4, 10
- Transport, Vacuolar: 3, 4
- Inositol phosphate metabolism: 3, 2
- Cofactor and Prosthetic Group Biosynthesis: 3, 10
- Fatty Acid Degradation: 3, 18
- D-Alanine metabolism: 3, 2
- Nitrogen metabolism: 3, 2
- Citric Acid Cycle: 3, 4
- D-Glutamine and D-glutamate metabolism: 3, 3
- Synthesis and degradation of ketone bodies: 3, 4
- Tryptophan metabolism: 3, 4
- Glycerolipid metabolism: 3, 11
- Biosynthesis of siderophore group nonribosomal peptides: 2, 3
- Benzoate degradation: 2, 5
- glycerol-3-phosphate to cytochrome bo oxidase electron transfer: 2, 1
- Taurine and hypotaurine metabolism: 2, 2
- Fructose and mannose metabolism: 2, 2
- Naphthalene degradation: 2, 3
- Transport, Outer Membrane Porin: 2, 4
- Carbon fixation in photosynthetic organisms: 2, 2
- Aminobenzoate degradation: 2, 4
- Sulfur metabolism: 2, 1
- Transport, periplasmatic: 2, 5
- superpathway of chorismate metabolism: 2, 1
- Tyrosine metabolism: 2, 1
- Glutathione metabolism: 2, 9
- adenosylcobalamin biosynthesis II (aerobic): 2, 1
- aerobic respiration I (cytochrome c): 2, 5
- long-chain fatty acid activation: 2, 6
- Valine, leucine, and isoleucine metabolism: 2, 5
- S-adenosyl-L-methionine cycle I: 1, 1
- (aminomethyl)phosphonate degradation: 1, 1
- Methionine Metabolism: 1, 1
- Cysteine Metabolism: 1, 2
- Amino acids and related molecules: 1, 1
- Purine and Pyrimidine Biosynthesis: 1, 2
- poly(ribitol phosphate) wall teichoic acid biosynthesis I (B. subtilis): 1, 1
- Cyanoamino acid metabolism: 1, 3
- Butirosin and neomycin biosynthesis: 1, 1
- Teichoic acid biosynthesis: 1, 3
- superpathway of phospholipid biosynthesis I (bacteria): 1, 4
- Peptidoglycan Metabolism: 1, 2
- Lipopolysaccharide biosynthesis: 1, 2
- Lipoic acid metabolism: 1, 1
- L-idonate degradation: 1, 1
- superoxide radicals degradation: 1, 2
- TCA cycle VII (acetate-producers): 1, 1
- Polyketide sugar unit biosynthesis: 1, 1
- Oxidoreduction of electron transfer metabolites: 1, 11
- rubber biosynthesis: 1, 1
- Alanine and Aspartate Metabolism: 1, 1
- formaldehyde oxidation II (glutathione-dependent): 1, 1
- heterolactic fermentation: 1, 2
- ATP biosynthesis: 1, 7
- Carbohydrates and related molecules: 1, 4
- acetoin degradation: 1, 1
- ophiobolin F biosynthesis: 1, 3
- enterobacterial common antigen biosynthesis: 1, 2
- Quinone Biosynthesis: 1, 3
- Selenocompound metabolism: 1, 1
- Methionine and cysteine metabolism: 1, 1
- Central Metabolism: 1, 2
- Carbon fixation pathways in prokaryotes: 1, 3
- superpathway of cytosolic glycolysis (plants), pyruvate dehydrogenase and TCA cycle: 1, 2
- Channel-type facilitator: 1, 4
- Styrene degradation: 1, 2
- Nucleotide Metabolism: 1, 1
- arsenic detoxification (mammals): 1, 1
- superpathway of histidine, purine, and pyrimidine biosynthesis: 1, 2
- sedoheptulose bisphosphate bypass: 1, 1
- pentose phosphate pathway (oxidative branch) I: 1, 1
- Fatty acid activation: 1, 6
- Fatty acid synthesis: 1, 0
- L-lysine biosynthesis I: 1, 0
- trehalose biosynthesis I: 1, 0

Biomass reaction GramPositiveBiomass auto biomass: 41.2914 ATP + 0.00793966 NAD + 0.00793966 NADP + 0.00793966 CoA + 0.00793966 FAD + 0.00793966 Pyridoxal phosphate + 0.00793966 S-Adenosyl-L-methionine + 0.261005 L-Glutamate + 0.00793966 Heme + 0.00793966 Mn2+ + 0.409331 Glycine + 0.00793966 Zn2+ + 0.267561 L-Alanine + 0.0424026 GTP + 0.323695 L-Lysine + 0.148326 L-Aspartate + 0.00793966 GSH + 0.00793966 Sulfate + 0.193398 L-Arginine + 0.0261242 CTP + 0.261005 L-Glutamine + 0.216753 L-Serine + 0.00793966 TPP + 0.00793966 Cu2+ + 0.113498 L-Methionine + 0.0282247 UTP + 0.00793966 Ca2+ + 0.0544956 L-Tryptophan + 0.176189 L-Phenylalanine + 41.257 H+ + 0.11104 L-Tyrosine + 0.056954 L-Cysteine + 0.00793966 Tetrahydrofolate + 0.00793966 Cl- + 0.34746 L-Leucine + 0.0145122 dATP + 0.00793966 Putrescine + 0.0819482 L-Histidine + 0.161028 L-Proline + 0.148326 L-Asparagine + 0.00793966 Co2+ + 0.307716 L-Valine + 0.186842 L-Threonine + 0.00793966 Calomide + 0.00793966 10-Formyltetrahydrofolate + 0.00793966 K+ + 0.00793966 Riboflavin + 0.0123623 dGTP + 0.00793966 Mg + 0.00793966 Spermidine + 0.270429 L-Isoleucine + 0.00793966 5-Methyltetrahydrofolate + 0.0123623 dCTP + 0.0145122 TTP + 0.00793966 Siroheme + 0.00180606 Bactoprenyl diphosphate + 0.00793966 Fe2+ + 0.00793966 fe3 + 0.00180606 tcam + 0.00793966 ACP + 0.00793966 2-Demethylmenaquinone 8 + 0.00793966 Menaquinone 8 + 0.00858713 phosphatidylethanolamine dioctadecanoyl + 0.00858713 Phosphatidylglycerol dioctadecanoyl + 0.00793966 Ubiquinone-8 + 0.00180606 Peptidoglycan polymer (n subunits) + 0.00180606 glycerol teichoic acid (n=45), linked, unsubstituted + 0.00180606 glycerol teichoic acid (n=45), linked, D-ala substituted + 0.00180606 glycerol teichoic acid (n=45), linked, glucose substituted + 0.00858713 Diisoheptadecanoylphosphatidylethanolamine + 0.00858713 Dianteisoheptadecanoylphosphatidylethanolamine + 0.00858713 Diisoheptadecanoylphosphatidylglycerol + 0.00858713 Dianteisoheptadecanoylphosphatidylglycerol + 0.00180606 Stearoyllipoteichoic acid (n=24), linked, unsubstituted + 0.00180606 Isoheptadecanoyllipoteichoic acid (n=24), linked, unsubstituted + 0.00180606 Anteisoheptadecanoyllipoteichoic acid (n=24), linked, unsubstituted + 0.00180606 Stearoyllipoteichoic acid (n=24), linked, glucose substituted + 0.00180606 Isoheptadecanoyllipoteichoic acid (n=24), linked, glucose substituted + 0.00180606 Anteisoheptadecanoyllipoteichoic acid (n=24), linked, glucose substituted + 0.00180606 Stearoyllipoteichoic acid (n=24), linked, N-acetyl-D-glucosamine + 0.00180606 Isoheptadecanoyllipoteichoic acid (n=24), linked, N-acetyl-D-glucosamine + 0.00180606 Anteisoheptadecanoyllipoteichoic acid (n=24), linked, N-acetyl-D-glucosamine + 0.00180606 Stearoyllipoteichoic acid (n=24), linked, D-alanine substituted + 0.00180606 Isoheptadecanoyllipoteichoic acid (n=24), linked, D-alanine substituted + 0.00180606 Anteisoheptadecanoyllipoteichoic acid (n=24), linked, D-alanine substituted + 0.00858713 Stearoylcardiolipin (B. subtilis) + 0.00858713 Isoheptadecanoylcardiolipin (B. subtilis) + 0.00858713 Anteisoheptadecanoylcardiolipin (B. subtilis) + Protein biosynthesis + DNA replication + RNA transcription => 45.354 H2O + 41.257 ADP + 41.2491 Phosphate + 0.184895 PPi + 0.00793966 Dimethylbenzimidazole + 0.00793966 Cobinamide + Biomass + 0.00793966 apo-ACP + 0.00722423 Peptidoglycan polymer (n-1 subunits)